One subsystem of MYb416 (Mvgnu/glyclact), a genome-scale metabolic model of an organism or community that the file does not name: 369 reactions and 292 genes (part 1 of 3).
The model file names no subsystems; reactions are grouped by the subsystem or pathway that their identifiers have in BiGG, VMH, KEGG or MetaCyc, so a group may be only a fragment of its pathway.

reaction | equation | compartment | EC | gene rule | PMID
1,2 diacylglycerol transport via flipping (periplasm to cytoplasm, n-C14:0) | 1,2-Diacyl-sn-glycerol (ditetradecanoyl, n-C14:0) [periplasm] → 1,2-Diacyl-sn-glycerol (ditetradecanoyl, n-C14:0) [cytosol] | several | - | - | -
1,2 diacylglycerol transport via flipping (periplasm to cytoplasm, n-C16:0) | 1,2-Diacyl-sn-glycerol (dihexadecanoyl, n-C16:0) [periplasm] → 1,2-Diacyl-sn-glycerol (dihexadecanoyl, n-C16:0) [cytosol] | several | - | - | -
1,2 diacylglycerol transport via flipping (periplasm to cytoplasm, n-C18:0) | 1,2-Diacyl-sn-glycerol (dioctadecanoyl, n-C18:0) [periplasm] → 1,2-Diacyl-sn-glycerol (dioctadecanoyl, n-C18:0) [cytosol] | several | - | - | -
1,2 diacylglycerol transport via flipping (periplasm to cytoplasm, n-C18:1) | 1,2-Diacyl-sn-glycerol (dioctadec-11-enoyl, n-C18:1) [periplasm] → 1,2-Diacyl-sn-glycerol (dioctadec-11-enoyl, n-C18:1) [cytosol] | several | - | - | -
1,4-alpha-D-glucan transport via ABC system (periplasm) | 1,4-alpha-D-glucan [periplasm] + ATP [cytosol] + H2O [cytosol] → 1,4-alpha-D-glucan [cytosol] + ADP [cytosol] + H+ [cytosol] + Phosphate [cytosol] | several | - | DNICLGPH_05414 and DNICLGPH_05415 and DNICLGPH_05416 and DNICLGPH_05417 | -
2,3-diaminopropionate transport in via proton symport | 2,3-diaminopropionate [periplasm] + H+ [periplasm] → 2,3-diaminopropionate [cytosol] + H+ [cytosol] | several | - | - | -
2 5 diketo D gluconate transport via proton symport  reversible  periplasm | 2,5-diketo-D-gluconate [periplasm] + H+ [periplasm] → 2,5-diketo-D-gluconate [cytosol] + H+ [cytosol] | several | - | - | -
2-Acyl-sn-glycero-3-phosphatidate (n-C12:0) transporter via facilitated diffusion (periplasm) | 2-dodecanoyl-sn-glycerol 3-phosphate [periplasm] → 2-dodecanoyl-sn-glycerol 3-phosphate [cytosol] | several | - | DNICLGPH_00997 | -
2-Acyl-sn-glycero-3-phosphatidate (n-C14:1) transporter via facilitated diffusion (periplasm) | 2-tetradec-7-enoyl-sn-glycerol 3-phosphate [periplasm] → 2-tetradec-7-enoyl-sn-glycerol 3-phosphate [cytosol] | several | - | DNICLGPH_00997 | -
2-Acyl-sn-glycero-3-phosphatidate (n-C16:1) transporter via facilitated diffusion (periplasm) | 2-hexadec-9-enoyl-sn-glycerol 3-phosphate [periplasm] → 2-hexadec-9-enoyl-sn-glycerol 3-phosphate [cytosol] | several | - | DNICLGPH_00997 | -
2-Acyl-sn-glycero-3-phosphoethanolamine (n-C12:0) transporter via facilitated diffusion (periplasm) | 2-Acyl-sn-glycero-3-phosphoethanolamine (n-C12:0) [periplasm] → 2-Acyl-sn-glycero-3-phosphoethanolamine (n-C12:0) [cytosol] | several | - | DNICLGPH_00997 | -
2-Acyl-sn-glycero-3-phosphoethanolamine (n-C14:0) transporter via facilitated diffusion (periplasm) | 2-Acyl-sn-glycero-3-phosphoethanolamine (n-C14:0) [periplasm] → 2-Acyl-sn-glycero-3-phosphoethanolamine (n-C14:0) [cytosol] | several | - | DNICLGPH_00997 | -
2-Acyl-sn-glycero-3-phosphoethanolamine (n-C14:1) transporter via facilitated diffusion (periplasm) | 2-Acyl-sn-glycero-3-phosphoethanolamine (n-C14:1) [periplasm] → 2-Acyl-sn-glycero-3-phosphoethanolamine (n-C14:1) [cytosol] | several | - | DNICLGPH_00997 | -
2-Acyl-sn-glycero-3-phosphoethanolamine (n-C16:0) transporter via facilitated diffusion (periplasm) | 2-Acyl-sn-glycero-3-phosphoethanolamine (n-C16:0) [periplasm] → 2-Acyl-sn-glycero-3-phosphoethanolamine (n-C16:0) [cytosol] | several | - | DNICLGPH_00997 | -
2-Acyl-sn-glycero-3-phosphoethanolamine (n-C16:1) transporter via facilitated diffusion (periplasm) | 2-Acyl-sn-glycero-3-phosphoethanolamine (n-C16:1) [periplasm] → 2-Acyl-sn-glycero-3-phosphoethanolamine (n-C16:1) [cytosol] | several | - | DNICLGPH_00997 | -
2-Acyl-sn-glycero-3-phosphoethanolamine (n-C18:0) transporter via facilitated diffusion (periplasm) | 2-Acyl-sn-glycero-3-phosphoethanolamine (n-C18:0) [periplasm] → 2-Acyl-sn-glycero-3-phosphoethanolamine (n-C18:0) [cytosol] | several | - | DNICLGPH_00997 | -
2-Acyl-sn-glycero-3-phosphoethanolamine (n-C18:1) transporter via facilitated diffusion (periplasm) | 2-Acyl-sn-glycero-3-phosphoethanolamine (n-C18:1) [periplasm] → 2-Acyl-sn-glycero-3-phosphoethanolamine (n-C18:1) [cytosol] | several | - | DNICLGPH_00997 | -
2-Acyl-sn-glycero-3-phosphoglycerol (n-C12:0) transporter via facilitated diffusion (periplasm) | 2-Acyl-sn-glycero-3-phosphoglycerol (n-C12:0) [periplasm] → 2-Acyl-sn-glycero-3-phosphoglycerol (n-C12:0) [cytosol] | several | - | DNICLGPH_00997 | -
2-Acyl-sn-glycero-3-phosphoglycerol (n-C14:0) transporter via facilitated diffusion (periplasm) | 2-Acyl-sn-glycero-3-phosphoglycerol (n-C14:0) [periplasm] → 2-Acyl-sn-glycero-3-phosphoglycerol (n-C14:0) [cytosol] | several | - | DNICLGPH_00997 | -
2-Acyl-sn-glycero-3-phosphoglycerol (n-C14:1) transporter via facilitated diffusion (periplasm) | 2-Acyl-sn-glycero-3-phosphoglycerol (n-C14:1) [periplasm] → 2-Acyl-sn-glycero-3-phosphoglycerol (n-C14:1) [cytosol] | several | - | DNICLGPH_00997 | -
2-Acyl-sn-glycero-3-phosphoglycerol (n-C16:0) transporter via facilitated diffusion (periplasm) | 2-Acyl-sn-glycero-3-phosphoglycerol (n-C16:0) [periplasm] → 2-Acyl-sn-glycero-3-phosphoglycerol (n-C16:0) [cytosol] | several | - | DNICLGPH_00997 | -
2-Acyl-sn-glycero-3-phosphoglycerol (n-C16:1) transporter via facilitated diffusion (periplasm) | 2-Acyl-sn-glycero-3-phosphoglycerol (n-C16:1) [periplasm] → 2-Acyl-sn-glycero-3-phosphoglycerol (n-C16:1) [cytosol] | several | - | DNICLGPH_00997 | -
2-Acyl-sn-glycero-3-phosphoglycerol (n-C18:0) transporter via facilitated diffusion (periplasm) | 2-Acyl-sn-glycero-3-phosphoglycerol (n-C18:0) [periplasm] → 2-Acyl-sn-glycero-3-phosphoglycerol (n-C18:0) [cytosol] | several | - | DNICLGPH_00997 | -
2-Acyl-sn-glycero-3-phosphoglycerol (n-C18:1) transporter via facilitated diffusion (periplasm) | 2-Acyl-sn-glycero-3-phosphoglycerol (n-C18:1) [periplasm] → 2-Acyl-sn-glycero-3-phosphoglycerol (n-C18:1) [cytosol] | several | - | DNICLGPH_00997 | -
2 ketogluconate transporter | 2-Dehydro-D-gluconate [periplasm] + H+ [periplasm] → 2-Dehydro-D-gluconate [cytosol] + H+ [cytosol] | several | - | DNICLGPH_01457 | -
2-oxobutanoate transport out via proton symport (periplasm) | 2-Oxobutanoate [periplasm] + H+ [periplasm] → 2-Oxobutanoate [cytosol] + H+ [cytosol] | several | - | - | -
D Glycerate 2 phosphate phosphate antiporter periplasm | D-Glycerate 2-phosphate [periplasm] + Phosphate [cytosol] → D-Glycerate 2-phosphate [cytosol] + Phosphate [periplasm] | several | - | - | -
3 Phospho D glycerate phosphate antiporter periplasm | 3-Phospho-D-glycerate [periplasm] + Phosphate [cytosol] → 3-Phospho-D-glycerate [cytosol] + Phosphate [periplasm] | several | - | - | -
3,4DHBZ1t LPAREN pp RPAREN | 3,4-Dihydroxybenzoate [periplasm] + H+ [periplasm] → 3,4-Dihydroxybenzoate [cytosol] + H+ [cytosol] | several | - | DNICLGPH_05127 | -
P-aminobenzoyl glutamate:H+ symporter | 4-aminobenzoyl-glutamate [periplasm] + H+ [periplasm] → 4-aminobenzoyl-glutamate [cytosol] + H+ [cytosol] | several | - | DNICLGPH_01623 | -
4 hydroxyphenylacetate transport in via proton symport periplasm | 4-Hydroxyphenylacetate [periplasm] + H+ [periplasm] → 4-Hydroxyphenylacetate [cytosol] + H+ [cytosol] | several | - | - | -
4-hydroxy-L-threonine transport | 4-Hydroxy-L-threonine [periplasm] + H+ [periplasm] → 4-Hydroxy-L-threonine [cytosol] + H+ [cytosol] | several | - | - | -
5-Dehydro-D-gluconate transport via proton symport, reversible (periplasm) | 5-Dehydro-D-gluconate [periplasm] + H+ [periplasm] → 5-Dehydro-D-gluconate [cytosol] + H+ [cytosol] | several | - | DNICLGPH_04734 | -
5-Methylthio-D-ribose transport via proton symport (periplasm) | 5-Methylthio-D-ribose [periplasm] + H+ [periplasm] → 5-Methylthio-D-ribose [cytosol] + H+ [cytosol] | several | - | - | -
6 Hydroxy Nicotinic acid transport via proton symport  periplasm | 6-Hydroxynicotinate [periplasm] + H+ [periplasm] → 6-Hydroxynicotinate [cytosol] + H+ [cytosol] | several | - | DNICLGPH_04312 | -
Acetoacetate transport via proton symport  (periplasm) | Acetoacetate [periplasm] + H+ [periplasm] → Acetoacetate [cytosol] + H+ [cytosol] | several | - | - | -
Acetaldehyde reversible transport (periplasm) | Acetaldehyde [periplasm] ⇌ Acetaldehyde [cytosol] | several | - | none (spontaneous) | -
N-acetylneuraminate proton symport (periplasm) | N-Acetylneuraminate [periplasm] + H+ [periplasm] → N-Acetylneuraminate [cytosol] + H+ [cytosol] | several | - | DNICLGPH_01430 | -
Cisaconitate transport periplasm | Cis-Aconitate [periplasm] → Cis-Aconitate [cytosol] | several | - | DNICLGPH_04116 and DNICLGPH_04117 and DNICLGPH_04118 | -
O-Acetyl-L-serine export via facilitated transport | O-Acetyl-L-serine [cytosol] → O-Acetyl-L-serine [periplasm] | several | - | DNICLGPH_00643 or DNICLGPH_03667 or DNICLGPH_04470 | -
Acetate reversible transport via proton symport (periplasm) | Acetate [periplasm] + H+ [periplasm] → Acetate [cytosol] + H+ [cytosol] | several | - | DNICLGPH_03398 | -
Na+/Acetate symport (periplasm) | Acetate [periplasm] + Sodium [periplasm] → Acetate [cytosol] + Sodium [cytosol] | several | - | DNICLGPH_04555 | -
Adenine transport via proton symport (reversible) (periplasm) | Adenine [periplasm] + H+ [periplasm] → Adenine [cytosol] + H+ [cytosol] | several | - | DNICLGPH_01282 or DNICLGPH_01433 | -
Adenosine transport in via proton symport (periplasm) | Adenosine [periplasm] + H+ [periplasm] → Adenosine [cytosol] + H+ [cytosol] | several | - | DNICLGPH_03464 or DNICLGPH_04219 | -
AEP transport via ABC system periplasm | 2-Aminoethylphosphonate [periplasm] + ATP [cytosol] + H2O [cytosol] → 2-Aminoethylphosphonate [cytosol] + ADP [cytosol] + H+ [cytosol] + Phosphate [cytosol] | several | - | (DNICLGPH_00082 and DNICLGPH_00403) or (DNICLGPH_02689 and DNICLGPH_02690) or (DNICLGPH_01621 and DNICLGPH_02794 and DNICLGPH_02795) | -
Quorum signal AI-2 exporter | (2R,4S)-2-methyl-2,3,3,4-tetrahydroxytetrahydrofuran [cytosol] → (2R,4S)-2-methyl-2,3,3,4-tetrahydroxytetrahydrofuran [periplasm] | several | - | DNICLGPH_00405 | -
2-oxoglutarate reversible transport via symport (periplasm) | 2-Oxoglutarate [periplasm] + H+ [periplasm] → 2-Oxoglutarate [cytosol] + H+ [cytosol] | several | - | - | -
D-alanyl-D-alanine (DalaDala) transport via ABC system (periplasm) | D-Alanyl-D-alanine [periplasm] + ATP [cytosol] + H2O [cytosol] → ADP [cytosol] + D-Alanyl-D-alanine [cytosol] + H+ [cytosol] + Phosphate [cytosol] | several | - | (DNICLGPH_01890 and DNICLGPH_01892 and DNICLGPH_01894 and DNICLGPH_02303) or (DNICLGPH_01892 and DNICLGPH_01893 and DNICLGPH_02303 and DNICLGPH_02305) or (DNICLGPH_01892 and DNICLGPH_01893 and DNICLGPH_02303 and DNICLGPH_03276) or (DNICLGPH_01544 and DNICLGPH_01545 and DNICLGPH_01546 and DNICLGPH_01547 and DNICLGPH_01548) or (DNICLGPH_01890 and DNICLGPH_01892 and DNICLGPH_01893 and DNICLGPH_01894 and DNICLGPH_02303) or (DNICLGPH_01892 and DNICLGPH_01893 and DNICLGPH_02303 and DNICLGPH_02305 and DNICLGPH_03276) | -
Allantoin transport in via proton symport (periplasm) | Allantoin [periplasm] + H+ [periplasm] → Allantoin [cytosol] + H+ [cytosol] | several | - | DNICLGPH_01834 | -
D-allose transport via ABC system (periplasm) | D-Allose [periplasm] + ATP [cytosol] + H2O [cytosol] → ADP [cytosol] + D-Allose [cytosol] + H+ [cytosol] + Phosphate [cytosol] | several | - | DNICLGPH_03849 and DNICLGPH_03853 | -
Ampicilin transport  periplasm | Ampicillin [periplasm] → Ampicillin [cytosol] | several | - | - | -
L-asparagine reversible transport via proton symport (periplasm) | L-Asparagine [periplasm] + H+ [periplasm] → L-Asparagine [cytosol] + H+ [cytosol] | several | - | DNICLGPH_04274 | -
Arsenite efflux via ATP hydrolysis (periplasm) | Arsenite [cytosol] + ATP [cytosol] + H2O [cytosol] → ADP [cytosol] + Arsenite [periplasm] + H+ [cytosol] + Phosphate [cytosol] | several | 3.6.3.16 | DNICLGPH_05171 | -
Arsenate reversible transport via symport (periplasm) | Arsenate [periplasm] + H+ [periplasm] → Arsenate [cytosol] + H+ [cytosol] | several | - | - | -
L-aspartate transport via ABC system (periplasm) | L-Aspartate [periplasm] + ATP [cytosol] + H2O [cytosol] → ADP [cytosol] + L-Aspartate [cytosol] + H+ [cytosol] + Phosphate [cytosol] | several | 3.6.3.21 | (DNICLGPH_02069 and DNICLGPH_03861 and DNICLGPH_03862) or (DNICLGPH_02161 and DNICLGPH_02162 and DNICLGPH_02163) or (DNICLGPH_02161 and DNICLGPH_02162 and DNICLGPH_02163 and DNICLGPH_02164) or (DNICLGPH_05569 and DNICLGPH_05570 and DNICLGPH_05571 and DNICLGPH_05572) | -
Aspartate transport via proton symport (2 H) (periplasm) | L-Aspartate [periplasm] + 2 H+ [periplasm] → L-Aspartate [cytosol] + 2 H+ [cytosol] | several | - | DNICLGPH_01564 | -
L-asparate transport via proton symport (3 H) (periplasm) | L-Aspartate [periplasm] + 3 H+ [periplasm] → L-Aspartate [cytosol] + 3 H+ [cytosol] | several | - | DNICLGPH_04612 | -
L-aspartate transport in via proton symport (periplasm) | L-Aspartate [periplasm] + H+ [periplasm] → L-Aspartate [cytosol] + H+ [cytosol] | several | - | DNICLGPH_04558 | -
Beta-alanine transport in via proton symport (periplasm) | Beta-Alanine [periplasm] + H+ [periplasm] → Beta-Alanine [cytosol] + H+ [cytosol] | several | - | DNICLGPH_02516 | -
Bicarbonate transport via ABC system (periplasm) | ATP [cytosol] + H2O [cytosol] + Bicarbonate [periplasm] → ADP [cytosol] + H+ [cytosol] + Bicarbonate [cytosol] + Phosphate [cytosol] | several | - | DNICLGPH_00589 and DNICLGPH_00590 and DNICLGPH_03456 | -
Biotin transport via proton symport (periplasm) | Biotin [periplasm] + H+ [periplasm] → Biotin [cytosol] + H+ [cytosol] | several | - | - | -
Butanol transport via proton symport (periplasm) | Butanol [periplasm] + H+ [periplasm] → Butanol [cytosol] + H+ [cytosol] | several | - | - | -
Butanesulfonate transport via ABC system (periplasm) | ATP [cytosol] + Butanesulfonate [periplasm] + H2O [cytosol] → ADP [cytosol] + Butanesulfonate [cytosol] + H+ [cytosol] + Phosphate [cytosol] | several | - | DNICLGPH_02466 or DNICLGPH_02930 or DNICLGPH_03457 or (DNICLGPH_02463 and DNICLGPH_02466) or (DNICLGPH_02464 and DNICLGPH_02466) or (DNICLGPH_02463 and DNICLGPH_02464 and DNICLGPH_02466) or (DNICLGPH_02463 and DNICLGPH_02464 and DNICLGPH_05100) or (DNICLGPH_04466 and DNICLGPH_04467 and DNICLGPH_04468) | -
Butyrate transport via sodium symport (periplasm) | Butyrate (n-C4:0) [periplasm] + Sodium [periplasm] → Butyrate (n-C4:0) [cytosol] + Sodium [cytosol] | several | - | - | -
Benzyl alcohol transport in via proton symport (periplasm) | Benzyl alcohol [periplasm] + H+ [periplasm] → Benzyl alcohol [cytosol] + H+ [cytosol] | several | - | - | -
Benzaldehyde transport in via proton symport (periplasm) | Benzaldehyde [periplasm] + H+ [periplasm] → Benzaldehyde [cytosol] + H+ [cytosol] | several | - | - | -
Benzoate transport in via proton symport (periplasm) | Benzoate [periplasm] + H+ [periplasm] → Benzoate [cytosol] + H+ [cytosol] | several | - | - | -
Cadmium (Cd+2) transport out via proton antiport (periplasm) | Cadmium [cytosol] + H+ [periplasm] + Potassium [periplasm] → Cadmium [periplasm] + H+ [cytosol] + Potassium [cytosol] | several | - | DNICLGPH_04267 | -
L-Cysteinylglycine (Cys-Gly) transport via ABC system (periplasm) | ATP [cytosol] + Cys Gly [periplasm] + H2O [cytosol] → ADP [cytosol] + Cys Gly [cytosol] + H+ [cytosol] + Phosphate [cytosol] | several | - | (DNICLGPH_01892 and DNICLGPH_01893 and DNICLGPH_02303 and DNICLGPH_03276) or (DNICLGPH_01544 and DNICLGPH_01545 and DNICLGPH_01546 and DNICLGPH_01547 and DNICLGPH_01548) or (DNICLGPH_01892 and DNICLGPH_01893 and DNICLGPH_02303 and DNICLGPH_02305 and DNICLGPH_03276) | -
Choline transport via ABC system (periplasm) | ATP [cytosol] + Choline [periplasm] + H2O [cytosol] → ADP [cytosol] + Choline [cytosol] + H+ [cytosol] + Phosphate [cytosol] | several | - | (DNICLGPH_03160 and DNICLGPH_03161 and DNICLGPH_03162) or (DNICLGPH_03160 and DNICLGPH_03162 and DNICLGPH_03163) | -
Choline transport via proton symport (periplasm) | Choline [periplasm] + H+ [periplasm] → Choline [cytosol] + H+ [cytosol] | several | - | DNICLGPH_00579 | -
Chloramphenicol transport via diffusion  periplasm to cytosol | Chloramphenicol [periplasm] → Chloramphenicol [cytosol] | several | - | - | -
CO2 transporter via diffusion (periplasm) | CO2 [periplasm] ⇌ CO2 [cytosol] | several | - | none (spontaneous) | -
Cobalt transport out via proton antiporter (periplasm) | Co2+ [cytosol] + H+ [periplasm] + Potassium [periplasm] → Co2+ [periplasm] + H+ [cytosol] + Potassium [cytosol] | several | - | DNICLGPH_04267 | -
Creatine transport via proton symport  reversible  periplasm | Creatine cytosol [periplasm] + H+ [periplasm] → Creatine cytosol [cytosol] + H+ [cytosol] | several | - | DNICLGPH_03460 | -
L-carnitine transport via ABC system (periplasm) | ATP [cytosol] + L-Carnitine [periplasm] + H2O [cytosol] → ADP [cytosol] + L-Carnitine [cytosol] + H+ [cytosol] + Phosphate [cytosol] | several | - | (DNICLGPH_01373 and DNICLGPH_01374) or (DNICLGPH_01372 and DNICLGPH_01373 and DNICLGPH_01374) or (DNICLGPH_03160 and DNICLGPH_03161 and DNICLGPH_03162) or (DNICLGPH_03160 and DNICLGPH_03162 and DNICLGPH_03163) | -
L-carnitine outward transport (H+ antiport) | L-Carnitine [periplasm] + H+ [periplasm] → L-Carnitine [cytosol] + H+ [cytosol] | several | - | DNICLGPH_00412 or DNICLGPH_04875 | -
Carnitine/butyrobetaine antiporter (periplasm) | L-Carnitine [periplasm] + Gamma-butyrobetaine [cytosol] → L-Carnitine [cytosol] + Gamma-butyrobetaine [periplasm] | several | - | - | -
Chromate transport via ABC system (periplasm) | ATP [cytosol] + Chromate [periplasm] + H2O [cytosol] → ADP [cytosol] + Chromate [cytosol] + H+ [cytosol] + Phosphate [cytosol] | several | - | DNICLGPH_00082 or DNICLGPH_03456 | -
Cytosine transport in via proton symport (periplasm) | Cytosine [periplasm] + H+ [periplasm] → Cytosine [cytosol] + H+ [cytosol] | several | - | - | -
Crotonobetaine transport via ABC system (periplasm) | ATP [cytosol] + Crotonobetaine [periplasm] + H2O [cytosol] → ADP [cytosol] + Crotonobetaine [cytosol] + H+ [cytosol] + Phosphate [cytosol] | several | - | (DNICLGPH_01373 and DNICLGPH_01374) or (DNICLGPH_01372 and DNICLGPH_01373 and DNICLGPH_01374) | -
Cronobetaine outward transport (H+ antiport) | Crotonobetaine [periplasm] + H+ [periplasm] ⇌ Crotonobetaine [cytosol] + H+ [cytosol] | several | - | DNICLGPH_00412 or DNICLGPH_04875 | -
Cyanate transport via proton symport  periplasm | Hydrogen cyanide [periplasm] + H+ [periplasm] → Hydrogen cyanide [cytosol] + H+ [cytosol] | several | - | DNICLGPH_03834 | -
D-cysteine uptake via ABC system (periplasm) | ATP [cytosol] + D-Cysteine [periplasm] + H2O [cytosol] → ADP [cytosol] + D-Cysteine [cytosol] + H+ [cytosol] + Phosphate [cytosol] | several | - | - | -
Cytidine transport in via proton symport (periplasm) | Cytidine [periplasm] + H+ [periplasm] → Cytidine [cytosol] + H+ [cytosol] | several | - | DNICLGPH_03464 or DNICLGPH_04219 | -
Deoxyadenosine transport in via proton symport (periplasm) | Deoxyadenosine [periplasm] + H+ [periplasm] → Deoxyadenosine [cytosol] + H+ [cytosol] | several | - | DNICLGPH_03464 or DNICLGPH_04219 | -
D-alanine transport via ABC peptide transporter | D-Alanine [periplasm] + ATP [cytosol] + H2O [cytosol] → ADP [cytosol] + D-Alanine [cytosol] + H+ [cytosol] + Phosphate [cytosol] | several | - | DNICLGPH_01680 | -
D-alanine transport in via proton symport (periplasm) | D-Alanine [periplasm] + H+ [periplasm] → D-Alanine [cytosol] + H+ [cytosol] | several | - | DNICLGPH_02516 | -
M-diaminopimelic acid ABC transport (periplasm) | Meso-2,6-Diaminoheptanedioate [periplasm] + ATP [cytosol] + H2O [cytosol] → Meso-2,6-Diaminoheptanedioate [cytosol] + ADP [cytosol] + H+ [cytosol] + Phosphate [cytosol] | several | - | DNICLGPH_02071 | -
Deoxycytidine transport in via proton symport (periplasm) | Deoxycytidine [periplasm] + H+ [periplasm] → Deoxycytidine [cytosol] + H+ [cytosol] | several | - | DNICLGPH_03464 or DNICLGPH_04219 | -
2-dehydro-3-deoxy-D-gluconate transport via proton symport, reversible (periplasm) | 2-Dehydro-3-deoxy-D-gluconate [periplasm] + H+ [periplasm] → 2-Dehydro-3-deoxy-D-gluconate [cytosol] + H+ [cytosol] | several | - | - | -
Deoxyguanosine transport in via proton symport (periplasm) | Deoxyguanosine [periplasm] + H+ [periplasm] → Deoxyguanosine [cytosol] + H+ [cytosol] | several | - | DNICLGPH_03464 | -
Dihydroxyacetone transport via facilitated diffusion (periplasm) | Dihydroxyacetone [periplasm] ⇌ Dihydroxyacetone [cytosol] | several | - | - | -
Deoxyinosine transport in via proton symport (periplasm) | Deoxyinosine [periplasm] + H+ [periplasm] → Deoxyinosine [cytosol] + H+ [cytosol] | several | - | DNICLGPH_03464 | -
Deoxy D ribose transport via proton symport periplasm | Deoxyribose [periplasm] + H+ [periplasm] → Deoxyribose [cytosol] + H+ [cytosol] | several | - | - | -
D-serine transport in via proton symport (periplasm) | H+ [periplasm] + D-Serine [periplasm] → H+ [cytosol] + D-Serine [cytosol] | several | - | DNICLGPH_02516 | -
Deoxyuridine transport in via proton symport (periplasm) | Deoxyuridine [periplasm] + H+ [periplasm] → Deoxyuridine [cytosol] + H+ [cytosol] | several | - | DNICLGPH_03464 or DNICLGPH_04219 | -
1-deoxy-d-xyluose transport | 1-deoxy-D-xylulose [periplasm] + H+ [periplasm] → 1-deoxy-D-xylulose [cytosol] + H+ [cytosol] | several | - | - | -
D-lactate transport via proton symport (periplasm) | H+ [periplasm] + D-Lactate [periplasm] ⇌ H+ [cytosol] + D-Lactate [cytosol] | several | - | DNICLGPH_01687 | -
Ethanolamine transport in via proton symport | Ethanolamine [periplasm] + H+ [periplasm] → Ethanolamine [cytosol] + H+ [cytosol] | several | - | DNICLGPH_01919 | -
Ethanesulfonate transport via ABC system (periplasm) | ATP [cytosol] + Ethanesulfonate [periplasm] + H2O [cytosol] → ADP [cytosol] + Ethanesulfonate [cytosol] + H+ [cytosol] + Phosphate [cytosol] | several | - | DNICLGPH_02466 or DNICLGPH_02930 or DNICLGPH_03457 or (DNICLGPH_02463 and DNICLGPH_02466) or (DNICLGPH_02464 and DNICLGPH_02466) or (DNICLGPH_02463 and DNICLGPH_02464 and DNICLGPH_02466) or (DNICLGPH_02463 and DNICLGPH_02464 and DNICLGPH_05100) | -
Ethanol reversible transport via diffusion (periplasm) | Ethanol [periplasm] ⇌ Ethanol [cytosol] | several | - | none (spontaneous) | -
Fructose-6-phosphate transport via phosphate antiport (periplasm) | D-Fructose 6-phosphate [periplasm] + 2 Phosphate [cytosol] → D-Fructose 6-phosphate [cytosol] + 2 Phosphate [periplasm] | several | - | - | -
Fatty-acid--CoA ligase (isobutanoate transport via vectoral Co-A coupling) | ATP [cytosol] + CoA [cytosol] + H+ [periplasm] + Isobutyrate [periplasm] → AMP [cytosol] + H+ [cytosol] + Isobutyryl-CoA [cytosol] + Diphosphate [cytosol] | several | - | - | -
Fatty-acid--CoA ligase (isovalerate transport via vectoral Co-A coupling) | 3-Methylbutanoic acid [periplasm] + ATP [cytosol] + CoA [cytosol] + H+ [periplasm] → AMP [cytosol] + H+ [cytosol] + Isovaleryl-CoA [cytosol] + Diphosphate [cytosol] | several | - | - | -
Fatty-acid--CoA ligase (pentanoate / valerate transport via vectoral Co-A coupling) | ATP [cytosol] + CoA [cytosol] + H+ [periplasm] + Pentanoate [periplasm] → AMP [cytosol] + H+ [cytosol] + Diphosphate [cytosol] + Pentanoyl-CoA [cytosol] | several | - | - | -
FAD transporter, periplasm | FAD [cytosol] → FAD [periplasm] | several | - | DNICLGPH_03879 | -
Iron (III) transport via ABC system (GTP) (periplasm) | Iron (Fe3+) [periplasm] + GTP [cytosol] + H2O [cytosol] → Iron (Fe3+) [cytosol] + GDP [cytosol] + H+ [cytosol] + Phosphate [cytosol] | several | - | DNICLGPH_04340 | -
Enterochelin transport2 via ABC system periplasm | ATP [cytosol] + Enterochelin [cytosol] + H2O [cytosol] → ADP [cytosol] + Enterochelin [periplasm] + H+ [cytosol] + Phosphate [cytosol] | several | - | DNICLGPH_04034 | -
Enterochelin transport (secretion) | Enterochelin [cytosol] + H+ [periplasm] → Enterochelin [periplasm] + H+ [cytosol] | several | - | DNICLGPH_02755 | -
FMN transporter, periplasm | FMN C17H19N4O9P [cytosol] → FMN C17H19N4O9P [periplasm] | several | - | DNICLGPH_03879 | -
Formamide transport | Formamide [cytosol] ⇌ Formamide [periplasm] | several | - | - | -
Fructoselysine transport via proton symport (periplasm) | Fructoselysine [periplasm] + H+ [periplasm] → Fructoselysine [cytosol] + H+ [cytosol] | several | - | - | -
D-fructuronate transport via proton symport, reversible (periplasm) | D-Fructuronate [periplasm] + H+ [periplasm] → D-Fructuronate [cytosol] + H+ [cytosol] | several | - | - | -
L-fucose transport via proton symport (periplasm) | L-Fucose [periplasm] + H+ [periplasm] → L-Fucose [cytosol] + H+ [cytosol] | several | - | - | -
Fumarate transport via proton symport (2 H) (periplasm) | Fumarate [periplasm] + 2 H+ [periplasm] → Fumarate [cytosol] + 2 H+ [cytosol] | several | - | DNICLGPH_01564 | -
Succinate:fumarate antiporter (periplasm) | Fumarate [periplasm] + Succinate [cytosol] ⇌ Fumarate [cytosol] + Succinate [periplasm] | several | - | DNICLGPH_04612 | -
Succinate transport via proton symport (2 H) (periplasm) | 2 H+ [periplasm] + Succinate [periplasm] → 2 H+ [cytosol] + Succinate [cytosol] | several | - | DNICLGPH_01564 or DNICLGPH_03398 | -
Succinate transport out via proton antiport (periplasm) | H+ [periplasm] + Succinate [cytosol] → H+ [cytosol] + Succinate [periplasm] | several | - | - | -
Succintate transport via proton symport (3 H) (periplasm) | 3 H+ [periplasm] + Succinate [periplasm] → 3 H+ [cytosol] + Succinate [cytosol] | several | - | DNICLGPH_04612 | -
Succinate:malate antiporter (periplasm) | L-Malate [periplasm] + Succinate [cytosol] ⇌ L-Malate [cytosol] + Succinate [periplasm] | several | - | - | -
Tartrate/succinate antiporter (periplasm) | Succinate [cytosol] + L-tartrate [periplasm] ⇌ Succinate [periplasm] + L-tartrate [cytosol] | several | - | DNICLGPH_02917 | -
Fumarate transport via proton symport (3 H) (periplasm) | Fumarate [periplasm] + 3 H+ [periplasm] → Fumarate [cytosol] + 3 H+ [cytosol] | several | - | DNICLGPH_04612 | -
Sn-glycerol-3-phosphocholine transport via ABC system (periplasm) | ATP [cytosol] + Sn-Glycero-3-phosphocholine [periplasm] + H2O [cytosol] → ADP [cytosol] + Sn-Glycero-3-phosphocholine [cytosol] + H+ [cytosol] + Phosphate [cytosol] | several | - | DNICLGPH_00366 and DNICLGPH_00367 and DNICLGPH_00368 and DNICLGPH_00369 | -
Sn-glycerol-3-phosphoethanolamine transport via ABC system (periplasm) | ATP [cytosol] + Sn-Glycero-3-phosphoethanolamine [periplasm] + H2O [cytosol] → ADP [cytosol] + Sn-Glycero-3-phosphoethanolamine [cytosol] + H+ [cytosol] + Phosphate [cytosol] | several | - | DNICLGPH_00366 and DNICLGPH_00367 and DNICLGPH_00368 and DNICLGPH_00369 | -
Sn-glycerol-3-phosphoglycerol transport via ABC system (periplasm) | ATP [cytosol] + Glycerophosphoglycerol [periplasm] + H2O [cytosol] → ADP [cytosol] + Glycerophosphoglycerol [cytosol] + H+ [cytosol] + Phosphate [cytosol] | several | - | DNICLGPH_00366 and DNICLGPH_00367 and DNICLGPH_00368 and DNICLGPH_00369 | -
Sn-glycerol-3-phosphoethanolamine transport via ABC system (periplasm) | ATP [cytosol] + Sn-Glycero-3-phospho-1-inositol [periplasm] + H2O [cytosol] → ADP [cytosol] + Sn-Glycero-3-phospho-1-inositol [cytosol] + H+ [cytosol] + Phosphate [cytosol] | several | - | DNICLGPH_00366 and DNICLGPH_00367 and DNICLGPH_00368 and DNICLGPH_00369 | -
Sn-glycerol-3-phosphoserine transport via ABC system (periplasm) | ATP [cytosol] + Glycerophosphoserine [periplasm] + H2O [cytosol] → ADP [cytosol] + Glycerophosphoserine [cytosol] + H+ [cytosol] + Phosphate [cytosol] | several | - | DNICLGPH_00366 and DNICLGPH_00367 and DNICLGPH_00368 and DNICLGPH_00369 | -
Glucose-6-phosphate transport via phosphate antiport (periplasm) | D-Glucose 6-phosphate [periplasm] + 2 Phosphate [cytosol] → D-Glucose 6-phosphate [cytosol] + 2 Phosphate [periplasm] | several | - | - | -
L-galactonate transport via proton symport (periplasm) | L-Galactonate [periplasm] + H+ [periplasm] → L-Galactonate [cytosol] + H+ [cytosol] | several | - | DNICLGPH_00407 | -
D-galactonate transport via proton symport (periplasm) | D-Galactonate [periplasm] + H+ [periplasm] → D-Galactonate [cytosol] + H+ [cytosol] | several | - | DNICLGPH_03476 | -
D-galactarte transport via proton symport, reversible (periplasm) | D-Galactarate [periplasm] + H+ [periplasm] → D-Galactarate [cytosol] + H+ [cytosol] | several | - | DNICLGPH_03476 | -
D-galacturonate transport via proton symport, reversible (periplasm) | D-Galacturonate [periplasm] + H+ [periplasm] → D-Galacturonate [cytosol] + H+ [cytosol] | several | - | DNICLGPH_02029 or DNICLGPH_04718 | -
D-galactose transport via ABC system (periplasm) | ATP [cytosol] + D-Galactose [periplasm] + H2O [cytosol] → ADP [cytosol] + D-Galactose [cytosol] + H+ [cytosol] + Phosphate [cytosol] | several | 3.6.3.17 | (DNICLGPH_03978 and DNICLGPH_03980) or (DNICLGPH_03131 and DNICLGPH_03133 and DNICLGPH_03134) or (DNICLGPH_03131 and DNICLGPH_03134 and DNICLGPH_03135) or (DNICLGPH_03978 and DNICLGPH_03979 and DNICLGPH_03980) or (DNICLGPH_03131 and DNICLGPH_03133 and DNICLGPH_03134 and DNICLGPH_03135) | -

Subsystem: Transport, Inner Membrane